Organism: Bos taurus
Category: Metabolite Pathway / Metabolic
Propagated by homology from SMP0016689

Description:
A triglyceride (TG, triacylglycerol, TAG, or triacylglyceride) is an ester derived from glycerol and three fatty acids. Triglycerides are the main constituents of body fat in humans and other animals, as well as vegetable fat. They are also present in the blood to enable the bidirectional transference of adipose fat and blood glucose from the liver, and are a major component of human skin oils. (Wikipedia) De novo biosynthesis of triglycerides is also known as the phosphatidic acid pathway, and it is mainly associated with the liver and adipose tissue. All membrane-localized enzymes are coloured dark green in the image. First, dihydroxyacetone phosphate (or glycerone phosphate) from glycolysis is used by the cytosolic enzyme glycerol-3-phosphate dehydrogenase [NAD(+)] to synthesize sn-glycerol 3-phosphate. Second, the mitochondrial outer membrane enzyme glycerol-3-phosphate acyltransferase esterifies an acyl-group to the sn-1 position of sn-glycerol 3-phosphate to form 1-acyl-sn-glycerol 3-phosphate (lysophosphatidic acid or LPA). The next three steps are localized to the endoplasmic reticulum membrane. The enzyme 1-acyl-sn-glycerol-3-phosphate acyltransferase converts LPA into phosphatidic acid (1,2-diacyl-sn-glycerol 3-phosphate) by esterifying an acyl-group to the sn-2 position of the glycerol backbone. Next, magnesium-dependent phosphatidate phosphatase catalyzes the conversion of phosphatidic acid into diacylglycerol. Last, the enzyme diacylglycerol O-acyltransferase synthesizes triacylglycerol from diacylglycerol and a fatty acyl-CoA.

Proteins:
Glycerol-3-phosphate dehydrogenase [NAD(+)], cytoplasmic (GPD1, Q5EA88)

Metabolites:
cis-Vaccenoyl-CoA; Coenzyme A; DG(14:0/22:2(13Z,16Z)/0:0); Dihydroxyacetone phosphate; Docosadienoyl-CoA; Glycerol 3-phosphate; Hydrogen Ion; LysoPA(14:0/0:0); NAD; NADH; PA(14:0/22:2(13Z,16Z)); Phosphate; Tetradecanoyl-CoA ; TG(14:0/22:2(13Z,16Z)/18:1(11Z)); Water

Reactions among these elements:
1. Dihydroxyacetone phosphate + NADH => Glycerol 3-phosphate + NAD; catalyst: Glycerol-3-phosphate dehydrogenase [NAD(+)], cytoplasmic (GPD1)
2. Tetradecanoyl-CoA  + Glycerol 3-phosphate => Coenzyme A + LysoPA(14:0/0:0); catalyst: Glycerol-3-phosphate acyltransferase (GNPAT), glycerol-3-phosphate acyltransferase
3. LysoPA(14:0/0:0) + Docosadienoyl-CoA => Coenzyme A + PA(14:0/22:2(13Z,16Z)); catalyst: 1-Acyl-sn-glycerol-3-phosphate acyltransferase (AGPAT1)
4. PA(14:0/22:2(13Z,16Z)) + Water => DG(14:0/22:2(13Z,16Z)/0:0) + Phosphate; catalyst: Phosphatidate phosphatase
5. DG(14:0/22:2(13Z,16Z)/0:0) + cis-Vaccenoyl-CoA => TG(14:0/22:2(13Z,16Z)/18:1(11Z)) + Coenzyme A; catalyst: Diacylglycerol O-acyltransferase

References:
PMID 16305752, PMID 16276094, PMID 11860120, PMID 19393038, PMID 11827942, PMID 12077321

Pathway: De Novo Triacylglycerol Biosynthesis TG(14:0/22:2(13Z,16Z)/18:1(11Z)) (SMP0151262, PW152931)